Selenocompound metabolism in Shewanella baltica OS117
Subsystem of Path2Models BMID000000142363, a genome-scale metabolic model of Shewanella baltica OS117. It holds 12 reactions and 13 genes.
The model assigns no subsystems; reactions are grouped by the KEGG pathway of their KEGG reaction, so a group may be only a fragment of its pathway. Arrows are two-way because the pipeline did not curate directions.

1. Hydrogen selenide:NADP+ oxidoreductase (MNXR15372_i), EC 1.8.1.2, 1.8.1.9
   2 H(+) + 3 H2O + 3 NADP(+) + hydrogen selenide <=> 5 H(+) + selenous acid + 3 NADPH  (intracellular)
   Genes: Sbal117_2266
   KEGG R03596

2. ATP:selenide, water phosphotransferase (MNXR4805_i), EC 2.7.9.3
   H2O + ATP + hydrogen selenide <=> H(+) + selenophosphate + AMP + phosphate  (intracellular)
   Genes: Sbal117_4350
   KEGG R03595

3. L-selenocysteine selenide-lyase (L-alanine-forming) (MNXR57189_i), EC 4.4.1.16
   H(+) + L-alanine zwitterion + an oxidized electron acceptor + hydrogen selenide <=> AH2 + L-selenocysteine zwitterion  (intracellular)
   Genes: Sbal117_0879
   KEGG R03599

4. O-phosphorylhomoserine:selenocysteine Se-(3-amino-3-carboxypropyl)transferase (MNXR15849_i), EC 2.5.1.-, 2.5.1.48
   H(+) + O-phosphonato-L-homoserine(2-) + L-selenocysteine zwitterion <=> H(+) + L-selenocystathionine + phosphate  (intracellular)
   Genes: Sbal117_3933
   KEGG R04944

5. O4-succinyl-L-homoserine:L-selenocysteine Se-(3-amino-3-carboxypropyl)transferase (MNXR11613_i), EC 2.5.1.48
   H(+) + L-selenocystathionine + succinate(2-) <=> L-selenocysteine zwitterion + O-succinyl-L-homoserinate(1-)  (intracellular)
   Genes: Sbal117_3933
   KEGG R04946

6. Selenocystathionine L-homocysteine-lyase (deaminating) (MNXR15847_i), EC 4.4.1.8
   2 H(+) + NH4(+) + pyruvate + selenohomocysteine <=> 2 H(+) + L-selenocystathionine + H2O  (intracellular)
   Genes: Sbal117_1955
   KEGG R04941

7. ATP:selenate adenylyltransferase (MNXR55908_i), EC 2.7.7.4
   2 H(+) + selenic acid + ATP <=> 2 H(+) + diphosphate(3-) + adenosine 5'-phosphoselenate  (intracellular)
   Genes: Sbal117_3547 or Sbal117_3548
   KEGG R04929

8. Selenomethionine:tRNAMet ligase (AMP-forming) (MNXR59708_i), EC 6.1.1.10
   diphosphate(3-) + AMP + Sem-tRNA(Met) <=> L-selenomethionine + ATP + tRNA(Met)  (intracellular)
   Genes: Sbal117_2601
   KEGG R04773

9. Selenomethionine methanethiol-lyase (deaminating) (MNXR59707_i), EC 4.4.1.1, 4.4.1.11
   NH4(+) + 2-oxobutanoate + methylselenol <=> L-selenomethionine + H2O  (intracellular)
   Genes: Sbal117_0415 or Sbal117_1735
   KEGG R04770

10. 5-methyltetrahydropteroyltri-L-glutamate:L-selenohomocysteine Se-methyltransferase (MNXR61122_i), EC 2.1.1.13, 2.1.1.14
   5 H(+) + L-selenomethionine + tetrahydropteroyltri-L-glutamate(4-) <=> 5 H(+) + selenohomocysteine + 5-methyltetrahydropteroyltri-L-glutamate(4-)  (intracellular)
   Genes: Sbal117_0807 or Sbal117_3273 or Sbal117_3507
   KEGG R09365

11. Se-methyl-L-selenocysteine methaneselenol-lyase (deaminating; pyruvate-forming) (MNXR61123_i), EC 4.4.1.16
   H2O + Se-methyl-L-selenocysteine zwitterion <=> NH4(+) + pyruvate + methylselenol  (intracellular)
   Genes: Sbal117_0879
   KEGG R09366

12. methaneselenol:NADP+ oxidoreductase (MNXR61128_i), EC 1.8.1.9
   2 H2O + 2 NADP(+) + methylselenol <=> 2 H(+) + Methylselenic acid + 2 NADPH  (intracellular)
   Genes: Sbal117_2266
   KEGG R09372

Genes: Sbal117_2266, Sbal117_4350, Sbal117_0415, Sbal117_1735, Sbal117_2601, Sbal117_3933, Sbal117_0879, Sbal117_3547, Sbal117_3548, Sbal117_1955, Sbal117_0807, Sbal117_3273, Sbal117_3507